Metabolic pathways - Kosakonia oryzendophytica (part 2 of 8)
KEGG pathway koo01100
Organism: Kosakonia oryzendophytica (Prokaryotes > Bacteria > Enterobacteria > Kosakonia)
Genes are placed on KEGG's reference pathway by orthology. The organism may not use every step.
Only part of this genome's gene assignments is listed here.

Heme biosynthesis, plants and bacteria, glutamate => heme (module M00121, complete in this genome):
7) Uroporphyrinogen III <=> Coproporphyrinogen III. Uroporphyrinogen III <=> Coproporphyrinogen III + 4 CO2 (R03197, EC 4.1.1.37). Catalysed by uroporphyrinogen decarboxylase: hemE (O9K67_23245).
8) Coproporphyrinogen III <=> Protoporphyrinogen IX. Coproporphyrinogen III + Oxygen <=> Protoporphyrinogen IX + 2 CO2 + 2 H2O (R03220, EC 1.3.3.3). Catalysed by coproporphyrinogen III oxidase: hemF (O9K67_06980). Alternatively: Coproporphyrinogen III + 2 S-Adenosyl-L-methionine <=> Protoporphyrinogen IX + 2 CO2 + 2 L-Methionine + 2 5'-Deoxyadenosine (R06895, EC 1.3.98.3). Catalysed by oxygen-independent coproporphyrinogen III oxidase: hemN (O9K67_24295).
9) Protoporphyrinogen IX <=> Protoporphyrin. Protoporphyrinogen IX + 3 Quinone <=> Protoporphyrin + 3 Hydroquinone (R09489, EC 1.3.5.3). Catalysed by menaquinone-dependent protoporphyrinogen oxidase: hemG (O9K67_23425).
10) Protoporphyrin <=> Heme. Protoporphyrin + Fe2+ <=> Heme + 2 H+ (R00310, EC 4.98.1.1). Catalysed by protoporphyrin/coproporphyrin ferrochelatase: hemH (O9K67_18885).

Histidine biosynthesis, PRPP => histidine (module M00026, complete in this genome):
1) 5-Phospho-alpha-D-ribose 1-diphosphate <=> 1-(5-Phospho-D-ribosyl)-ATP. 1-(5-Phospho-D-ribosyl)-ATP + Diphosphate <=> ATP + 5-Phospho-alpha-D-ribose 1-diphosphate (R01071, EC 2.4.2.17). Catalysed by ATP phosphoribosyltransferase: hisG (O9K67_08770).
2) 1-(5-Phospho-D-ribosyl)-ATP <=> Phosphoribosyl-AMP. 1-(5-Phospho-D-ribosyl)-ATP + H2O <=> Phosphoribosyl-AMP + Diphosphate (R04035, EC 3.6.1.31). Catalysed by phosphoribosyl-AMP cyclohydrolase / phosphoribosyl-ATP pyrophosphohydrolase: hisIE (O9K67_08735).
3) Phosphoribosyl-AMP <=> 5-(5-Phospho-D-ribosylaminoformimino)-1-(5-phosphoribosyl)-imidazole-4-carboxamide. Phosphoribosyl-AMP + H2O <=> 5-(5-Phospho-D-ribosylaminoformimino)-1-(5-phosphoribosyl)-imidazole-4-carboxamide (R04037, EC 3.5.4.19). Catalysed by phosphoribosyl-AMP cyclohydrolase / phosphoribosyl-ATP pyrophosphohydrolase: hisIE.
4) 5-(5-Phospho-D-ribosylaminoformimino)-1-(5-phosphoribosyl)-imidazole-4-carboxamide <=> N-(5'-Phospho-D-1'-ribulosylformimino)-5-amino-1-(5''-phospho-D-ribosyl)-4-imidazolecarboxamide (R04640, EC 5.3.1.16). Catalysed by phosphoribosylformimino-5-aminoimidazole carboxamide ribotide isomerase: hisA (O9K67_08745).
5) N-(5'-Phospho-D-1'-ribulosylformimino)-5-amino-1-(5''-phospho-D-ribosyl)-4-imidazolecarboxamide <=> D-erythro-1-(Imidazol-4-yl)glycerol 3-phosphate. N-(5'-Phospho-D-1'-ribulosylformimino)-5-amino-1-(5''-phospho-D-ribosyl)-4-imidazolecarboxamide + L-Glutamine <=> D-erythro-1-(Imidazol-4-yl)glycerol 3-phosphate + 1-(5'-Phosphoribosyl)-5-amino-4-imidazolecarboxamide + L-Glutamate (R04558, EC 4.3.2.10). Catalysed by imidazole glycerol-phosphate synthase subunit HisF: hisF (O9K67_08740); imidazole glycerol-phosphate synthase subunit HisH: hisH (O9K67_08750).
6) D-erythro-1-(Imidazol-4-yl)glycerol 3-phosphate <=> 3-(Imidazol-4-yl)-2-oxopropyl phosphate. D-erythro-1-(Imidazol-4-yl)glycerol 3-phosphate <=> 3-(Imidazol-4-yl)-2-oxopropyl phosphate + H2O (R03457, EC 4.2.1.19). Catalysed by imidazoleglycerol-phosphate dehydratase / histidinol-phosphatase: hisB (O9K67_08755).
7) 3-(Imidazol-4-yl)-2-oxopropyl phosphate <=> L-Histidinol phosphate. L-Histidinol phosphate + 2-Oxoglutarate <=> 3-(Imidazol-4-yl)-2-oxopropyl phosphate + L-Glutamate (R03243, EC 2.6.1.9). Catalysed by histidinol-phosphate aminotransferase: hisC (O9K67_08760).
8) L-Histidinol phosphate <=> L-Histidinol. L-Histidinol phosphate + H2O <=> L-Histidinol + Orthophosphate (R03013, EC 3.1.3.15). Catalysed by imidazoleglycerol-phosphate dehydratase / histidinol-phosphatase: hisB.
9) L-Histidinol <=> L-Histidinal. L-Histidinol + NAD+ <=> L-Histidinal + NADH + H+ (R03012, EC 1.1.1.23). Catalysed by histidinol dehydrogenase: hisD (O9K67_08765).
10) L-Histidinal <=> L-Histidine. L-Histidinal + H2O + NAD+ <=> L-Histidine + NADH + H+ (R01163, EC 1.1.1.23). Catalysed by histidinol dehydrogenase: hisD.

Glycolysis (Embden-Meyerhof pathway), glucose => pyruvate (module M00001, complete in this genome):
1) alpha-D-Glucose <=> alpha-D-Glucose 6-phosphate. ATP + alpha-D-Glucose <=> ADP + alpha-D-Glucose 6-phosphate (R01786, EC 2.7.1.2). Catalysed by glucokinase: glk (O9K67_07435).
2) alpha-D-Glucose 6-phosphate <=> D-Fructose 6-phosphate. Reaction R13199 (pgi), as in step 9 of module M00004.
3) D-Fructose 6-phosphate <=> D-Fructose 1,6-bisphosphate. ATP + D-Fructose 6-phosphate <=> ADP + D-Fructose 1,6-bisphosphate (R00756, EC 2.7.1.11). Catalysed by 6-phosphofructokinase 1: pfkA (O9K67_24050); 6-phosphofructokinase 2: pfkB (O9K67_14465).
4) D-Fructose 1,6-bisphosphate <=> Glycerone phosphate + D-Glyceraldehyde 3-phosphate (R01068, EC 4.1.2.13). Catalysed by fructose-bisphosphate aldolase, class II: fbaA (O9K67_04085), O9K67_22670; fructose-bisphosphate aldolase, class I: fbaB (O9K67_08430).
5) Glycerone phosphate <=> D-Glyceraldehyde 3-phosphate. D-Glyceraldehyde 3-phosphate <=> Glycerone phosphate (R01015, EC 5.3.1.1). Catalysed by triosephosphate isomerase (TIM): tpiA (O9K67_24030).
6) D-Glyceraldehyde 3-phosphate <=> 3-Phospho-D-glyceroyl phosphate. D-Glyceraldehyde 3-phosphate + Orthophosphate + NAD+ <=> 3-Phospho-D-glyceroyl phosphate + NADH + H+ (R01061, EC 1.2.1.12). Catalysed by glyceraldehyde 3-phosphate dehydrogenase (phosphorylating): gap (O9K67_10985), gap (O9K67_11940), gapA (O9K67_14635).
7) 3-Phospho-D-glyceroyl phosphate <=> 3-Phospho-D-glycerate. ATP + 3-Phospho-D-glycerate <=> ADP + 3-Phospho-D-glyceroyl phosphate (R01512, EC 2.7.2.3). Catalysed by phosphoglycerate kinase: pgk (O9K67_04080).
8) 3-Phospho-D-glycerate <=> 2-Phospho-D-glycerate. 2-Phospho-D-glycerate <=> 3-Phospho-D-glycerate (R01518, EC 5.4.2.11, 5.4.2.12). Catalysed by 2,3-bisphosphoglycerate-dependent phosphoglycerate mutase: gpmA (O9K67_17070); 2,3-bisphosphoglycerate-independent phosphoglycerate mutase: gpmM (O9K67_00685); 2,3-bisphosphoglycerate-dependent phosphoglycerate mutase: gpmB (O9K67_21060).
9) 2-Phospho-D-glycerate <=> Phosphoenolpyruvate. 2-Phospho-D-glycerate <=> Phosphoenolpyruvate + H2O (R00658, EC 4.2.1.11). Catalysed by enolase 1/2/3: eno (O9K67_19960).
10) Phosphoenolpyruvate <=> Pyruvate. ATP + Pyruvate <=> ADP + Phosphoenolpyruvate (R00200, EC 2.7.1.40). Catalysed by pyruvate kinase: pyk (O9K67_10365), pykF (O9K67_13955).

Methionine biosynthesis, aspartate => homoserine => methionine (module M00017, complete in this genome):
1) L-Aspartate <=> 4-Phospho-L-aspartate. ATP + L-Aspartate <=> ADP + 4-Phospho-L-aspartate (R00480, EC 2.7.2.4). Catalysed by aspartate kinase: lysC (O9K67_12870), lysC (O9K67_23100); bifunctional aspartokinase / homoserine dehydrogenase 1: thrA (O9K67_21010).
2) 4-Phospho-L-aspartate <=> L-Aspartate 4-semialdehyde. L-Aspartate 4-semialdehyde + Orthophosphate + NADP+ <=> 4-Phospho-L-aspartate + NADPH + H+ (R02291, EC 1.2.1.11). Catalysed by aspartate-semialdehyde dehydrogenase: asd (O9K67_01850).
3) L-Aspartate 4-semialdehyde <=> L-Homoserine. L-Homoserine + NAD+ <=> L-Aspartate 4-semialdehyde + NADH + H+ (R01773, EC 1.1.1.3). Catalysed by bifunctional aspartokinase / homoserine dehydrogenase 1: thrA. Alternatively: L-Homoserine + NADP+ <=> L-Aspartate 4-semialdehyde + NADPH + H+ (R01775, EC 1.1.1.3). Catalysed by bifunctional aspartokinase / homoserine dehydrogenase 1: thrA.
4) L-Homoserine <=> O-Succinyl-L-homoserine. Succinyl-CoA + L-Homoserine <=> CoA + O-Succinyl-L-homoserine (R01777, EC 2.3.1.46). Catalysed by homoserine O-acetyltransferase/O-succinyltransferase: O9K67_18225; homoserine O-succinyltransferase/O-acetyltransferase: metA (O9K67_23185).
5) O-Succinyl-L-homoserine <=> L-Cystathionine. O-Succinyl-L-homoserine + L-Cysteine <=> L-Cystathionine + Succinate (R03260, EC 2.5.1.48). Catalysed by cystathionine gamma-synthase: metB (O9K67_23945).
6) From the product of step 3: L-Homoserine <=> O-Phospho-L-homoserine. ATP + L-Homoserine <=> ADP + O-Phospho-L-homoserine (R01771, EC 2.7.1.39). Catalysed by homoserine kinase: thrB (O9K67_21005).
7) O-Phospho-L-homoserine <=> L-Cystathionine. Reaction R13363.
8) L-Cystathionine <=> L-Homocysteine. L-Cystathionine + H2O <=> L-Homocysteine + Ammonia + Pyruvate (R01286, EC 4.4.1.13). Catalysed by cysteine-S-conjugate beta-lyase: metC (O9K67_03650).
9) L-Homocysteine <=> L-Methionine. 5-Methyltetrahydrofolate + L-Homocysteine <=> Tetrahydrofolate + L-Methionine (R00946, EC 2.1.1.13). Catalysed by 5-methyltetrahydrofolate--homocysteine methyltransferase: metH (O9K67_23155). Alternatively: 5-Methyltetrahydropteroyltri-L-glutamate + L-Homocysteine <=> Tetrahydropteroyltri-L-glutamate + L-Methionine (R04405, EC 2.1.1.14). Catalysed by 5-methyltetrahydropteroyltriglutamate--homocysteine methyltransferase: metE (O9K67_23535).

Pimeloyl-ACP biosynthesis, BioC-BioH pathway, malonyl-ACP => pimeloyl-ACP (module M00572, complete in this genome):
1) Malonyl-[acyl-carrier protein] <=> Malonyl-[acp] methyl ester. S-Adenosyl-L-methionine + Malonyl-[acyl-carrier protein] <=> S-Adenosyl-L-homocysteine + Malonyl-[acp] methyl ester (R09543, EC 2.1.1.197). Catalysed by malonyl-CoA O-methyltransferase: bioC (O9K67_16975).
2) Malonyl-[acp] methyl ester <=> 3-Ketoglutaryl-[acp] methyl ester. Malonyl-[acp] methyl ester + Malonyl-[acyl-carrier protein] <=> 3-Ketoglutaryl-[acp] methyl ester + CO2 + Acyl-carrier protein (R10115, EC 2.3.1.179). Catalysed by 3-oxoacyl-[acyl-carrier-protein] synthase II: fabF.
3) 3-Ketoglutaryl-[acp] methyl ester <=> 3-Hydroxyglutaryl-[acp] methyl ester. 3-Ketoglutaryl-[acp] methyl ester + NADPH + H+ <=> 3-Hydroxyglutaryl-[acp] methyl ester + NADP+ (R10116, EC 1.1.1.100). Catalysed by 3-oxoacyl-[acyl-carrier protein] reductase: O9K67_01580, O9K67_09735.
4) 3-Hydroxyglutaryl-[acp] methyl ester <=> Enoylglutaryl-[acp] methyl ester. 3-Hydroxyglutaryl-[acp] methyl ester <=> Enoylglutaryl-[acp] methyl ester + H2O (R10117, EC 4.2.1.59). Catalysed by 3-hydroxyacyl-[acyl-carrier-protein] dehydratase: fabZ.
5) Enoylglutaryl-[acp] methyl ester <=> Glutaryl-[acp] methyl ester. Enoylglutaryl-[acp] methyl ester + NADPH + H+ <=> Glutaryl-[acp] methyl ester + NADP+ (R10118, EC 1.3.1.10). Catalysed by enoyl-[acyl-carrier protein] reductase I: fabI.
6) Glutaryl-[acp] methyl ester <=> 3-Ketopimeloyl-[acp] methyl ester. Glutaryl-[acp] methyl ester + Malonyl-[acyl-carrier protein] <=> 3-Ketopimeloyl-[acp] methyl ester + CO2 + Acyl-carrier protein (R10119, EC 2.3.1.179). Catalysed by 3-oxoacyl-[acyl-carrier-protein] synthase II: fabF.
7) 3-Ketopimeloyl-[acp] methyl ester <=> 3-Hydroxypimeloyl-[acp] methyl ester. 3-Ketopimeloyl-[acp] methyl ester + NADPH + H+ <=> 3-Hydroxypimeloyl-[acp] methyl ester + NADP+ (R10120, EC 1.1.1.100). Catalysed by 3-oxoacyl-[acyl-carrier protein] reductase: O9K67_01580, O9K67_09735.
8) 3-Hydroxypimeloyl-[acp] methyl ester <=> Enoylpimeloyl-[acp] methyl ester. 3-Hydroxypimeloyl-[acp] methyl ester <=> Enoylpimeloyl-[acp] methyl ester + H2O (R10121, EC 4.2.1.59). Catalysed by 3-hydroxyacyl-[acyl-carrier-protein] dehydratase: fabZ.
9) Enoylpimeloyl-[acp] methyl ester <=> Pimeloyl-[acyl-carrier protein] methyl ester. Enoylpimeloyl-[acp] methyl ester + NADPH + H+ <=> Pimeloyl-[acyl-carrier protein] methyl ester + NADP+ (R10122, EC 1.3.1.10). Catalysed by enoyl-[acyl-carrier protein] reductase I: fabI.
10) Pimeloyl-[acyl-carrier protein] methyl ester <=> Pimeloyl-[acyl-carrier protein]. Pimeloyl-[acyl-carrier protein] methyl ester + H2O <=> Pimeloyl-[acyl-carrier protein] + Methanol (R09725, EC 3.1.1.85). Catalysed by pimeloyl-[acyl-carrier protein] methyl ester esterase: bioH (O9K67_01935).

KDO2-lipid A biosynthesis, Raetz pathway, LpxL-LpxM type (module M00060, complete in this genome):
1) UDP-N-acetyl-alpha-D-glucosamine <=> UDP-3-O-(3-hydroxytetradecanoyl)-N-acetylglucosamine. (3R)-3-Hydroxytetradecanoyl-[acyl-carrier protein] + UDP-N-acetyl-alpha-D-glucosamine <=> Acyl-carrier protein + UDP-3-O-(3-hydroxytetradecanoyl)-N-acetylglucosamine (R04567, EC 2.3.1.129). Catalysed by UDP-N-acetylglucosamine acyltransferase: lpxA (O9K67_20270).
2) UDP-3-O-(3-hydroxytetradecanoyl)-N-acetylglucosamine <=> UDP-3-O-(3-hydroxytetradecanoyl)-D-glucosamine. UDP-3-O-(3-hydroxytetradecanoyl)-N-acetylglucosamine + H2O <=> UDP-3-O-(3-hydroxytetradecanoyl)-D-glucosamine + Acetate (R04587, EC 3.5.1.108). Catalysed by UDP-3-O-[3-hydroxymyristoyl] N-acetylglucosamine deacetylase: lpxC (O9K67_20640).
3) UDP-3-O-(3-hydroxytetradecanoyl)-D-glucosamine <=> UDP-2,3-bis(3-hydroxytetradecanoyl)glucosamine. UDP-3-O-(3-hydroxytetradecanoyl)-D-glucosamine + (3R)-3-Hydroxytetradecanoyl-[acyl-carrier protein] <=> UDP-2,3-bis(3-hydroxytetradecanoyl)glucosamine + Acyl-carrier protein (R04550, EC 2.3.1.191). Catalysed by UDP-3-O-[3-hydroxymyristoyl] glucosamine N-acyltransferase: lpxD (O9K67_20280).
4) UDP-2,3-bis(3-hydroxytetradecanoyl)glucosamine <=> Lipid X. UDP-2,3-bis(3-hydroxytetradecanoyl)glucosamine + H2O <=> UMP + Lipid X (R04549, EC 3.6.1.54). Catalysed by UDP-2,3-diacylglucosamine hydrolase: lpxH (O9K67_18750).
5) UDP-2,3-bis(3-hydroxytetradecanoyl)glucosamine + Lipid X <=> Lipid A disaccharide. UDP-2,3-bis(3-hydroxytetradecanoyl)glucosamine + Lipid X <=> UDP + Lipid A disaccharide (R04606, EC 2.4.1.182). Catalysed by lipid-A-disaccharide synthase: lpxB (O9K67_20265).
6) Lipid A disaccharide <=> 2,3,2'3'-Tetrakis(3-hydroxytetradecanoyl)-D-glucosaminyl-1,6-beta-D-glucosamine 1,4'-bisphosphate. ATP + Lipid A disaccharide <=> ADP + 2,3,2'3'-Tetrakis(3-hydroxytetradecanoyl)-D-glucosaminyl-1,6-beta-D-glucosamine 1,4'-bisphosphate (R04657, EC 2.7.1.130). Catalysed by tetraacyldisaccharide 4'-kinase: lpxK (O9K67_16100).
7) 2,3,2'3'-Tetrakis(3-hydroxytetradecanoyl)-D-glucosaminyl-1,6-beta-D-glucosamine 1,4'-bisphosphate <=> 3-Deoxy-D-manno-octulosonyl-lipid IV(A). 2,3,2'3'-Tetrakis(3-hydroxytetradecanoyl)-D-glucosaminyl-1,6-beta-D-glucosamine 1,4'-bisphosphate + CMP-3-deoxy-D-manno-octulosonate <=> 3-Deoxy-D-manno-octulosonyl-lipid IV(A) + CMP (R04658, EC 2.4.99.12). Catalysed by 3-deoxy-D-manno-octulosonic-acid transferase: waaA (O9K67_00600).
8) 3-Deoxy-D-manno-octulosonyl-lipid IV(A) <=> KDO2-lipid IVA. 3-Deoxy-D-manno-octulosonyl-lipid IV(A) + CMP-3-deoxy-D-manno-octulosonate <=> KDO2-lipid IVA + CMP (R05074, EC 2.4.99.13). Catalysed by 3-deoxy-D-manno-octulosonic-acid transferase: waaA.
9) KDO2-lipid IVA <=> Lauroyl-KDO2-lipid IV(A). Reaction R05146.
10) Lauroyl-KDO2-lipid IV(A) <=> KDO2-lipid A. Tetradecanoyl-[acp] + Lauroyl-KDO2-lipid IV(A) <=> KDO2-lipid A + Acyl-carrier protein (R05075, EC 2.3.1.243). Catalysed by lauroyl-Kdo2-lipid IVA myristoyltransferase: lpxM (O9K67_10360).

Menaquinone biosynthesis, chorismate (+ polyprenyl-PP) => menaquinol (module M00116, complete in this genome):
1) Chorismate <=> Isochorismate (R01717, EC 5.4.4.2). Catalysed by isochorismate synthase: entC (O9K67_18195); menaquinone-specific isochorismate synthase: menF (O9K67_07865).
2) Isochorismate <=> 2-Succinyl-5-enolpyruvyl-6-hydroxy-3-cyclohexene-1-carboxylate. Isochorismate + 2-Oxoglutarate <=> 2-Succinyl-5-enolpyruvyl-6-hydroxy-3-cyclohexene-1-carboxylate + CO2 (R08165, EC 2.2.1.9). Catalysed by 2-succinyl-5-enolpyruvyl-6-hydroxy-3-cyclohexene-1-carboxylate synthase: menD (O9K67_07870).
3) 2-Succinyl-5-enolpyruvyl-6-hydroxy-3-cyclohexene-1-carboxylate <=> (1R,6R)-6-Hydroxy-2-succinylcyclohexa-2,4-diene-1-carboxylate. 2-Succinyl-5-enolpyruvyl-6-hydroxy-3-cyclohexene-1-carboxylate <=> (1R,6R)-6-Hydroxy-2-succinylcyclohexa-2,4-diene-1-carboxylate + Pyruvate (R08166, EC 4.2.99.20). Catalysed by 2-succinyl-6-hydroxy-2,4-cyclohexadiene-1-carboxylate synthase: menH (O9K67_07875).
4) (1R,6R)-6-Hydroxy-2-succinylcyclohexa-2,4-diene-1-carboxylate <=> 2-Succinylbenzoate. 2-Succinylbenzoate + H2O <=> (1R,6R)-6-Hydroxy-2-succinylcyclohexa-2,4-diene-1-carboxylate (R04031, EC 4.2.1.113). Catalysed by o-succinylbenzoate synthase: menC (O9K67_07885).
5) 2-Succinylbenzoate <=> 2-Succinylbenzoyl-CoA. ATP + 2-Succinylbenzoate + CoA <=> AMP + Diphosphate + 2-Succinylbenzoyl-CoA (R04030, EC 6.2.1.26). Catalysed by o-succinylbenzoate---CoA ligase: menE (O9K67_07890).
6) 2-Succinylbenzoyl-CoA <=> 1,4-Dihydroxy-2-naphthoyl-CoA. 2-Succinylbenzoyl-CoA <=> 1,4-Dihydroxy-2-naphthoyl-CoA + H2O (R07263, EC 4.1.3.36). Catalysed by naphthoate synthase: menB (O9K67_07880).
7) 1,4-Dihydroxy-2-naphthoyl-CoA <=> 1,4-Dihydroxy-2-naphthoate. 1,4-Dihydroxy-2-naphthoyl-CoA + H2O <=> 1,4-Dihydroxy-2-naphthoate + CoA (R07262, EC 3.1.2.28). Catalysed by 1,4-dihydroxy-2-naphthoyl-CoA hydrolase: menI (O9K67_14025).
8) 1,4-Dihydroxy-2-naphthoate + all-trans-Polyprenyl diphosphate <=> Demethylmenaquinol. all-trans-Polyprenyl diphosphate + 1,4-Dihydroxy-2-naphthoate <=> Demethylmenaquinol + Diphosphate + CO2 (R10757, EC 2.5.1.74). Catalysed by 1,4-dihydroxy-2-naphthoate polyprenyltransferase: menA (O9K67_23985).
9) Demethylmenaquinol <=> Menaquinol. Demethylmenaquinol + S-Adenosyl-L-methionine <=> Menaquinol + S-Adenosyl-L-homocysteine (R09736, EC 2.1.1.163). Catalysed by demethylmenaquinone methyltransferase / 2-methoxy-6-polyprenyl-1,4-benzoquinol methylase: ubiE (O9K67_23500).

Ubiquinone biosynthesis, prokaryotes, chorismate (+ polyprenyl-PP) => ubiquinol (module M00117, complete in this genome):
1) Chorismate <=> 4-Hydroxybenzoate. 4-Hydroxybenzoate + Pyruvate <=> Chorismate (R01302, EC 4.1.3.40). Catalysed by chorismate lyase: ubiC (O9K67_23025).
2) 4-Hydroxybenzoate + all-trans-Polyprenyl diphosphate <=> 4-Hydroxy-3-polyprenylbenzoate. all-trans-Polyprenyl diphosphate + 4-Hydroxybenzoate <=> 4-Hydroxy-3-polyprenylbenzoate + Diphosphate (R05000, EC 2.5.1.39). Catalysed by 4-hydroxybenzoate polyprenyltransferase: ubiA (O9K67_23020).
3) 4-Hydroxy-3-polyprenylbenzoate <=> 2-Polyprenylphenol. 2-Polyprenylphenol + CO2 <=> 4-Hydroxy-3-polyprenylbenzoate (R04985, EC 4.1.1.98). Catalysed by 4-hydroxy-3-polyprenylbenzoate decarboxylase: ubiD (O9K67_23460); flavin prenyltransferase: O9K67_04245, O9K67_04810, O9K67_07620.
4) 2-Polyprenylphenol <=> 2-Polyprenyl-6-hydroxyphenol. 2-Polyprenylphenol + NADPH + H+ + Oxygen <=> 2-Polyprenyl-6-hydroxyphenol + NADP+ + H2O (R08768, EC 1.14.13.240). Catalysed by 2-polyprenylphenol 6-hydroxylase: ubiI (O9K67_04150).
5) 2-Polyprenyl-6-hydroxyphenol <=> 2-Polyprenyl-6-methoxyphenol. 2-Polyprenyl-6-hydroxyphenol + S-Adenosyl-L-methionine <=> 2-Polyprenyl-6-methoxyphenol + S-Adenosyl-L-homocysteine (R08769, EC 2.1.1.222). Catalysed by 2-polyprenyl-6-hydroxyphenyl methylase / 3-demethylubiquinone-9 3-methyltransferase: ubiG (O9K67_07950).
6) 2-Polyprenyl-6-methoxyphenol <=> 2-Methoxy-6-all-trans-polyprenyl-1,4-benzoquinol. 2-Polyprenyl-6-methoxyphenol + Oxygen <=> 2-Methoxy-6-all-trans-polyprenyl-1,4-benzoquinol + H2O (R12658, EC 1.14.13.-). Catalysed by 2-octaprenyl-6-methoxyphenol hydroxylase: ubiH (O9K67_04145).
7) 2-Methoxy-6-all-trans-polyprenyl-1,4-benzoquinol <=> 5-Methoxy-2-methyl-3-(all-trans-polyprenyl)benzene-1,4-diol. S-Adenosyl-L-methionine + 2-Methoxy-6-all-trans-polyprenyl-1,4-benzoquinol <=> S-Adenosyl-L-homocysteine + 5-Methoxy-2-methyl-3-(all-trans-polyprenyl)benzene-1,4-diol (R09737, EC 2.1.1.201). Catalysed by demethylmenaquinone methyltransferase / 2-methoxy-6-polyprenyl-1,4-benzoquinol methylase: ubiE.
8) 5-Methoxy-2-methyl-3-(all-trans-polyprenyl)benzene-1,4-diol <=> 3-Demethylubiquinol. 5-Methoxy-2-methyl-3-(all-trans-polyprenyl)benzene-1,4-diol + Reduced acceptor + Oxygen <=> 3-Demethylubiquinol + Acceptor + H2O (R12067, EC 1.14.99.60). Catalysed by 3-demethoxyubiquinol 3-hydroxylase: ubiF (O9K67_17420).
9) 3-Demethylubiquinol <=> Ubiquinol. S-Adenosyl-L-methionine + 3-Demethylubiquinol <=> S-Adenosyl-L-homocysteine + Ubiquinol (R12657, EC 2.1.1.64). Catalysed by 2-polyprenyl-6-hydroxyphenyl methylase / 3-demethylubiquinone-9 3-methyltransferase: ubiG.

C5 isoprenoid biosynthesis, non-mevalonate pathway (module M00096, complete in this genome):
1) D-Glyceraldehyde 3-phosphate + Pyruvate <=> 1-Deoxy-D-xylulose 5-phosphate. Pyruvate + D-Glyceraldehyde 3-phosphate <=> 1-Deoxy-D-xylulose 5-phosphate + CO2 (R05636, EC 2.2.1.7). Catalysed by 1-deoxy-D-xylulose-5-phosphate synthase: dxs (O9K67_19310).
2) 1-Deoxy-D-xylulose 5-phosphate <=> 2-C-Methyl-D-erythritol 4-phosphate. 2-C-Methyl-D-erythritol 4-phosphate + NADP+ <=> 1-Deoxy-D-xylulose 5-phosphate + NADPH + H+ (R05688, EC 1.1.1.267). Catalysed by 1-deoxy-D-xylulose-5-phosphate reductoisomerase: ispC (O9K67_20310).
3) 2-C-Methyl-D-erythritol 4-phosphate <=> 4-(Cytidine 5'-diphospho)-2-C-methyl-D-erythritol. 2-C-Methyl-D-erythritol 4-phosphate + CTP <=> 4-(Cytidine 5'-diphospho)-2-C-methyl-D-erythritol + Diphosphate (R05633, EC 2.7.7.60). Catalysed by 2-C-methyl-D-erythritol 4-phosphate cytidylyltransferase: ispD (O9K67_04770).
4) 4-(Cytidine 5'-diphospho)-2-C-methyl-D-erythritol <=> 2-Phospho-4-(cytidine 5'-diphospho)-2-C-methyl-D-erythritol. 4-(Cytidine 5'-diphospho)-2-C-methyl-D-erythritol + ATP <=> 2-Phospho-4-(cytidine 5'-diphospho)-2-C-methyl-D-erythritol + ADP (R05634, EC 2.7.1.148). Catalysed by 4-diphosphocytidyl-2-C-methyl-D-erythritol kinase: ispE (O9K67_11265).
5) 2-Phospho-4-(cytidine 5'-diphospho)-2-C-methyl-D-erythritol <=> 2-C-Methyl-D-erythritol 2,4-cyclodiphosphate. 2-Phospho-4-(cytidine 5'-diphospho)-2-C-methyl-D-erythritol <=> 2-C-Methyl-D-erythritol 2,4-cyclodiphosphate + CMP (R05637, EC 4.6.1.12). Catalysed by 2-C-methyl-D-erythritol 2,4-cyclodiphosphate synthase: ispF (O9K67_04775).
6) 2-C-Methyl-D-erythritol 2,4-cyclodiphosphate <=> 1-Hydroxy-2-methyl-2-butenyl 4-diphosphate. 2-C-Methyl-D-erythritol 2,4-cyclodiphosphate + 2 Reduced ferredoxin <=> 1-Hydroxy-2-methyl-2-butenyl 4-diphosphate + H2O + 2 Oxidized ferredoxin (R08689, EC 1.17.7.1). Catalysed by (E)-4-hydroxy-3-methylbut-2-enyl-diphosphate synthase: ispG (O9K67_06655). Alternatively: 1-Hydroxy-2-methyl-2-butenyl 4-diphosphate + H2O + Oxidized flavodoxin <=> 2-C-Methyl-D-erythritol 2,4-cyclodiphosphate + Reduced flavodoxin (R10859, EC 1.17.7.3). Catalysed by (E)-4-hydroxy-3-methylbut-2-enyl-diphosphate synthase: ispG.
7) 1-Hydroxy-2-methyl-2-butenyl 4-diphosphate <=> Isopentenyl diphosphate. 1-Hydroxy-2-methyl-2-butenyl 4-diphosphate + 2 Reduced ferredoxin + 2 H+ <=> Isopentenyl diphosphate + 2 Oxidized ferredoxin + H2O (R05884, EC 1.17.7.4). Catalysed by 4-hydroxy-3-methylbut-2-en-1-yl diphosphate reductase: ispH (O9K67_20915).
8) Isopentenyl diphosphate <=> Dimethylallyl diphosphate (R01123, EC 5.3.3.2). Catalysed by isopentenyl-diphosphate Delta-isomerase: idi (O9K67_04235).

Riboflavin biosynthesis, plants and bacteria, GTP => riboflavin/FMN/FAD (module M00125, complete in this genome):
1) GTP <=> 2,5-Diamino-6-(5-phospho-D-ribosylamino)pyrimidin-4(3H)-one. GTP + 4 H2O <=> Formate + 2,5-Diamino-6-(5-phospho-D-ribosylamino)pyrimidin-4(3H)-one + 2 Orthophosphate (R00425, EC 3.5.4.25). Catalysed by GTP cyclohydrolase II: ribA (O9K67_11650).
2) 2,5-Diamino-6-(5-phospho-D-ribosylamino)pyrimidin-4(3H)-one <=> 5-Amino-6-(5'-phosphoribosylamino)uracil. 2,5-Diamino-6-(5-phospho-D-ribosylamino)pyrimidin-4(3H)-one + H2O <=> 5-Amino-6-(5'-phosphoribosylamino)uracil + Ammonia (R03459, EC 3.5.4.26). Catalysed by diaminohydroxyphosphoribosylaminopyrimidine deaminase / 5-amino-6-(5-phosphoribosylamino)uracil reductase: ribD (O9K67_19340).
3) 5-Amino-6-(5'-phosphoribosylamino)uracil <=> 5-Amino-6-(5'-phospho-D-ribitylamino)uracil. 5-Amino-6-(5'-phospho-D-ribitylamino)uracil + NADP+ <=> 5-Amino-6-(5'-phosphoribosylamino)uracil + NADPH + H+ (R03458, EC 1.1.1.193). Catalysed by diaminohydroxyphosphoribosylaminopyrimidine deaminase / 5-amino-6-(5-phosphoribosylamino)uracil reductase: ribD.
4) 5-Amino-6-(5'-phospho-D-ribitylamino)uracil <=> 5-Amino-6-(1-D-ribitylamino)uracil. 5-Amino-6-(5'-phospho-D-ribitylamino)uracil + H2O <=> 5-Amino-6-(1-D-ribitylamino)uracil + Orthophosphate (R07280, EC 3.1.3.104). Catalysed by FMN hydrolase / 5-amino-6-(5-phospho-D-ribitylamino)uracil phosphatase: yigB (O9K67_23610).
5) New starting compound: D-Ribulose 5-phosphate <=> L-3,4-Dihydroxybutan-2-one 4-phosphate. D-Ribulose 5-phosphate <=> L-3,4-Dihydroxybutan-2-one 4-phosphate + Formate (R07281, EC 4.1.99.12). Catalysed by 3,4-dihydroxy 2-butanone 4-phosphate synthase: ribB (O9K67_03415).
6) 5-Amino-6-(1-D-ribitylamino)uracil + L-3,4-Dihydroxybutan-2-one 4-phosphate <=> 6,7-Dimethyl-8-(D-ribityl)lumazine. 5-Amino-6-(1-D-ribitylamino)uracil + L-3,4-Dihydroxybutan-2-one 4-phosphate <=> 6,7-Dimethyl-8-(D-ribityl)lumazine + 2 H2O + Orthophosphate (R04457, EC 2.5.1.78). Catalysed by 6,7-dimethyl-8-ribityllumazine synthase: ribE (O9K67_19335).
7) 6,7-Dimethyl-8-(D-ribityl)lumazine <=> Riboflavin. Reaction R00066.
8) Riboflavin <=> FMN. ATP + Riboflavin <=> ADP + FMN (R00549, EC 2.7.1.26). Catalysed by riboflavin kinase / FMN adenylyltransferase: ribF (O9K67_20935).
9) FMN <=> FAD. ATP + FMN <=> Diphosphate + FAD (R00161, EC 2.7.7.2). Catalysed by riboflavin kinase / FMN adenylyltransferase: ribF.

Deoxyribonucleotide biosynthesis, ADP/GDP/CDP/UDP => dATP/dGTP/dCTP/dUTP (module M00053, complete in this genome):
1) ADP <=> dADP. dADP + Thioredoxin disulfide + H2O <=> Thioredoxin + ADP (R02017, EC 1.17.4.1). Catalysed by ribonucleoside-diphosphate reductase alpha chain: nrdE (O9K67_05470), nrdA (O9K67_07945); ribonucleoside-diphosphate reductase beta chain: nrdF (O9K67_05465), nrdB (O9K67_07940).
2) dADP <=> dATP. ATP + dADP <=> ADP + dATP (R01137, EC 2.7.4.6). Catalysed by nucleoside-diphosphate kinase: ndk (O9K67_06640).
3) New starting compound: GDP <=> dGDP. dGDP + Thioredoxin disulfide + H2O <=> GDP + Thioredoxin (R02019, EC 1.17.4.1). Catalysed by ribonucleoside-diphosphate reductase alpha chain: nrdE, nrdA; ribonucleoside-diphosphate reductase beta chain: nrdF, nrdB.
4) dGDP <=> dGTP. ATP + dGDP <=> ADP + dGTP (R01857, EC 2.7.4.6). Catalysed by nucleoside-diphosphate kinase: ndk.
5) New starting compound: CDP <=> dCDP. dCDP + Thioredoxin disulfide + H2O <=> Thioredoxin + CDP (R02024, EC 1.17.4.1). Catalysed by ribonucleoside-diphosphate reductase alpha chain: nrdE, nrdA; ribonucleoside-diphosphate reductase beta chain: nrdF, nrdB.
6) dCDP <=> dCTP. ATP + dCDP <=> ADP + dCTP (R02326, EC 2.7.4.6). Catalysed by nucleoside-diphosphate kinase: ndk.
7) New starting compound: UDP <=> dUDP. dUDP + Thioredoxin disulfide + H2O <=> Thioredoxin + UDP (R02018, EC 1.17.4.1). Catalysed by ribonucleoside-diphosphate reductase alpha chain: nrdE, nrdA; ribonucleoside-diphosphate reductase beta chain: nrdF, nrdB.
8) dUDP <=> dUTP. ATP + dUDP <=> ADP + dUTP (R02331, EC 2.7.4.6). Catalysed by nucleoside-diphosphate kinase: ndk.

Gluconeogenesis, oxaloacetate => fructose-6P (module M00003, complete in this genome):
1) Oxaloacetate <=> Phosphoenolpyruvate. ATP + Oxaloacetate <=> ADP + Phosphoenolpyruvate + CO2 (R00341, EC 4.1.1.49). Catalysed by phosphoenolpyruvate carboxykinase (ATP): pckA (O9K67_01975).
2) Phosphoenolpyruvate <=> 2-Phospho-D-glycerate. Reaction R00658 (eno), as in step 9 of module M00001.
3) 2-Phospho-D-glycerate <=> 3-Phospho-D-glycerate. Reaction R01518 (gpmA, gpmM, gpmB), as in step 8 of module M00001.
4) 3-Phospho-D-glycerate <=> 3-Phospho-D-glyceroyl phosphate. Reaction R01512 (pgk), as in step 7 of module M00001.
5) 3-Phospho-D-glyceroyl phosphate <=> D-Glyceraldehyde 3-phosphate. Reaction R01061 (gap, gapA), as in step 6 of module M00001.
6) D-Glyceraldehyde 3-phosphate <=> Glycerone phosphate. Reaction R01015 (tpiA), as in step 5 of module M00001.
7) Glycerone phosphate + D-Glyceraldehyde 3-phosphate <=> D-Fructose 1,6-bisphosphate. Reaction R01068 (fbaA, O9K67_22670, fbaB), as in step 4 of module M00001.
8) D-Fructose 1,6-bisphosphate <=> D-Fructose 6-phosphate. D-Fructose 1,6-bisphosphate + H2O <=> D-Fructose 6-phosphate + Orthophosphate (R00762, EC 3.1.3.11). Catalysed by fructose-1,6-bisphosphatase II: glpX (O9K67_24010); fructose-1,6-bisphosphatase I: fbp (O9K67_22050).

Lysine biosynthesis, succinyl-DAP pathway, aspartate => lysine (module M00016, complete in this genome):
1) L-Aspartate <=> 4-Phospho-L-aspartate. Reaction R00480 (lysC, thrA), as in step 1 of module M00017.
2) 4-Phospho-L-aspartate <=> L-Aspartate 4-semialdehyde. Reaction R02291 (asd), as in step 2 of module M00017.
3) L-Aspartate 4-semialdehyde <=> (2S,4S)-4-Hydroxy-2,3,4,5-tetrahydrodipicolinate. Reaction R10147.
4) (2S,4S)-4-Hydroxy-2,3,4,5-tetrahydrodipicolinate <=> 2,3,4,5-Tetrahydrodipicolinate. 2,3,4,5-Tetrahydrodipicolinate + NAD+ + H2O <=> (2S,4S)-4-Hydroxy-2,3,4,5-tetrahydrodipicolinate + NADH + H+ (R04198, EC 1.17.1.8). Catalysed by 4-hydroxy-tetrahydrodipicolinate reductase: dapB (O9K67_20895). Alternatively: 2,3,4,5-Tetrahydrodipicolinate + NADP+ + H2O <=> (2S,4S)-4-Hydroxy-2,3,4,5-tetrahydrodipicolinate + NADPH + H+ (R04199, EC 1.17.1.8). Catalysed by 4-hydroxy-tetrahydrodipicolinate reductase: dapB.
5) 2,3,4,5-Tetrahydrodipicolinate <=> N-Succinyl-2-L-amino-6-oxoheptanedioate. Succinyl-CoA + 2,3,4,5-Tetrahydrodipicolinate + H2O <=> CoA + N-Succinyl-2-L-amino-6-oxoheptanedioate (R04365, EC 2.3.1.117). Catalysed by 2,3,4,5-tetrahydropyridine-2,6-dicarboxylate N-succinyltransferase: dapD (O9K67_20345).
6) N-Succinyl-2-L-amino-6-oxoheptanedioate <=> N-Succinyl-LL-2,6-diaminoheptanedioate. Reaction R04475.
7) N-Succinyl-LL-2,6-diaminoheptanedioate <=> LL-2,6-Diaminoheptanedioate. N-Succinyl-LL-2,6-diaminoheptanedioate + H2O <=> Succinate + LL-2,6-Diaminoheptanedioate (R02734, EC 3.5.1.18). Catalysed by succinyl-diaminopimelate desuccinylase: dapE (O9K67_06915).
8) LL-2,6-Diaminoheptanedioate <=> meso-2,6-Diaminoheptanedioate (R02735, EC 5.1.1.7). Catalysed by diaminopimelate epimerase: dapF (O9K67_23625).
9) meso-2,6-Diaminoheptanedioate <=> L-Lysine. meso-2,6-Diaminoheptanedioate <=> L-Lysine + CO2 (R00451, EC 4.1.1.20). Catalysed by diaminopimelate decarboxylase: lysA (O9K67_04540).

Cobalamin biosynthesis, cobyrinate a,c-diamide => cobalamin (module M00122, complete in this genome):
1) Cob(II)yrinate a,c diamide <=> Adenosyl cobyrinate a,c diamide. 2 ATP + 2 Cob(II)yrinate a,c diamide + [Reduced NADPH---hemoprotein reductase] <=> 2 Triphosphate + 2 Adenosyl cobyrinate a,c diamide + [Oxidized NADPH---hemoprotein reductase] (R12184, EC 2.5.1.17). Catalysed by cob(I)alamin adenosyltransferase: cobO (O9K67_11605).
2) Adenosyl cobyrinate a,c diamide <=> Adenosyl cobyrinate hexaamide. Reaction R05225.
3) Adenosyl cobyrinate hexaamide <=> Adenosyl cobinamide. ATP + Adenosyl cobyrinate hexaamide + (R)-1-Aminopropan-2-ol <=> ADP + Orthophosphate + Adenosyl cobinamide (R07302, EC 6.3.1.10). Catalysed by adenosylcobinamide-phosphate synthase: cbiB (O9K67_08830).
